Limosilactobacillus_ingluviei_MAG_01_testmultiplegenomes (TheMEMOLab/SalmonMicrobialGenomeAtlas_SMGA): Folate biosynthesis
Organism: Limosilactobacillus ingluviei
11 reactions and 8 genes.
The model file names no subsystems; reactions are grouped by the subsystem or pathway that their identifiers have in BiGG, VMH, KEGG or MetaCyc, so a group may be only a fragment of its pathway.

1. GTP 8 9 hydrolase (R_rxn00302), EC 3.5.4.16
   H2O + GTP → Formamidopyrimidine nucleoside triphosphate  (cytosol)
   Genes: Limosilactobacillus_ingluviei_MAG_01__testmultiplegenomes.RAST.CDS.693

2. formamidopyrimidine nucleoside triphosphate amidohydrolase (R_rxn03419), EC 3.5.4.16
   H2O + Formamidopyrimidine nucleoside triphosphate ⇌ H+ + Formate + 2,5-Diaminopyrimidine nucleoside triphosphate  (cytosol)
   Genes: Limosilactobacillus_ingluviei_MAG_01__testmultiplegenomes.RAST.CDS.693

3. 2 5 Diaminopyrimidine nucleoside triphosphate mutase (R_rxn03421), EC 3.5.4.16
   2,5-Diaminopyrimidine nucleoside triphosphate ⇌ 2,5-Diamino-6-(5-triphosphoryl-3,4-trihydroxy-2-oxopentyl)- amino-4-oxopyrimidine  (cytosol)
   Genes: Limosilactobacillus_ingluviei_MAG_01__testmultiplegenomes.RAST.CDS.693

4. 2 Amino 4 hydroxy 6 erythro 1 2 3 trihydroxypropyl dihydropteridine triphosphate hydrolase (R_rxn03174), EC 3.5.4.16
   2,5-Diamino-6-(5-triphosphoryl-3,4-trihydroxy-2-oxopentyl)- amino-4-oxopyrimidine → H2O + 2-Amino-4-hydroxy-6-(erythro-1,2,3-trihydroxypropyl)dihydropteridine triphosphate  (cytosol)
   Genes: Limosilactobacillus_ingluviei_MAG_01__testmultiplegenomes.RAST.CDS.504 or Limosilactobacillus_ingluviei_MAG_01__testmultiplegenomes.RAST.CDS.693

5. 5 6 7 8 tetrahydrobiopterin NAD plus oxidoreductase (R_rxn01313), EC 1.5.1.34, 1.6.99.7
   H+ + Nicotinamide adenine dinucleotide - reduced + 6,7-Dihydrobiopterin ⇌ Nicotinamide adenine dinucleotide + Tetrahydrobiopterin  (cytosol)
   Genes: Limosilactobacillus_ingluviei_MAG_01__testmultiplegenomes.RAST.CDS.901

6. 5 6 7 8 tetrahydrobiopterin NADP plus oxidoreductase (R_rxn01314), EC 1.5.1.34
   H+ + Nicotinamide adenine dinucleotide phosphate - reduced + 6,7-Dihydrobiopterin ⇌ Nicotinamide adenine dinucleotide phosphate + Tetrahydrobiopterin  (cytosol)
   Genes: Limosilactobacillus_ingluviei_MAG_01__testmultiplegenomes.RAST.CDS.901

7. 2 amino 4 hydroxy 6 D erythro 1 2 3 trihydroxypropyl 7 8 dihydropteridine glycolaldehyde lyase (R_rxn02504), EC 4.1.2.25
   Dihydroneopterin ⇌ 6-hydroxymethyl dihydropterin + Glycolaldehyde  (cytosol)
   Genes: Limosilactobacillus_ingluviei_MAG_01__testmultiplegenomes.RAST.CDS.695

8. 2 amino 4 hydroxy 6 hydroxymethyl 7 8 dihydropteridine 4 aminobenzoate 2 amino 4 hydroxydihydropteridine 6 methenyltransferase (R_rxn02200), EC 2.5.1.15
   4-Aminobenzoate + 6-hydroxymethyl dihydropterin ⇌ H2O + Dihydropteroate  (cytosol)
   Genes: Limosilactobacillus_ingluviei_MAG_01__testmultiplegenomes.RAST.CDS.690 or Limosilactobacillus_ingluviei_MAG_01__testmultiplegenomes.RAST.CDS.694

9. 7 8 dihydropteroate L glutamate ligase ADP forming (R_rxn01603), EC 6.3.2.12, 6.3.2.17
   ATP + L-Glutamate + Dihydropteroate → H+ + ADP + Phosphate + 7,8-Dihydrofolate  (cytosol)
   Genes: (Limosilactobacillus_ingluviei_MAG_01__testmultiplegenomes.RAST.CDS.856 or Limosilactobacillus_ingluviei_MAG_01__testmultiplegenomes.RAST.CDS.692) and (Limosilactobacillus_ingluviei_MAG_01__testmultiplegenomes.RAST.CDS.856 or Limosilactobacillus_ingluviei_MAG_01__testmultiplegenomes.RAST.CDS.692)

10. ATP 2 amino 4 hydroxy 6 hydroxymethyl 7 8 dihydropteridine 6 pyrophosphotransferase (R_rxn02503), EC 2.7.6.3
   ATP + 6-hydroxymethyl dihydropterin → H+ + AMP + 6-hydroxymethyl-dihydropterin pyrophosphate  (cytosol)
   Genes: Limosilactobacillus_ingluviei_MAG_01__testmultiplegenomes.RAST.CDS.694

11. 2 amino 4 hydroxy 6 hydroxymethyl 7 8 dihydropteridine diphosphate 4 aminobenzoate 2 amino 4 hydroxydihydropteridine 6 methenyltransferase (R_rxn02201), EC 2.5.1.15
   4-Aminobenzoate + 6-hydroxymethyl-dihydropterin pyrophosphate → H+ + Diphosphate + Dihydropteroate  (cytosol)
   Genes: Limosilactobacillus_ingluviei_MAG_01__testmultiplegenomes.RAST.CDS.690 or Limosilactobacillus_ingluviei_MAG_01__testmultiplegenomes.RAST.CDS.694